Sulfur metabolism in an organism or community that the file does not name
Subsystem of 1496.5999.PATRIC.KEGGprot.bhi (csbl/cdifficile_diet_interactions), a genome-scale metabolic model of an organism or community that the file does not name. It holds 5 reactions and 6 genes.
The model file names no subsystems; reactions are grouped by the subsystem or pathway that their identifiers have in BiGG, VMH, KEGG or MetaCyc, so a group may be only a fragment of its pathway.
The model names genes by KEGG entries, such as oho:Oweho_1258. These are probably homologs, not this organism's own genes.

1. 3'-Phospho-5'-Adenylyl Sulfate 3'-Phosphohydrolase, EC 3.1.3.7
   3-phosphoadenylylsulfate + H2O => APS + Phosphate  (cytosol)
   Genes: oho:Oweho_1258 or pdf:CD630DERM_13110

2. Phosphoadenylyl-Sulfate Reductase (Thioredoxin), EC 1.8.4.8
   3-phosphoadenylylsulfate + trdrd <=> Adenosine 3-5-bisphosphate + H+ + Sulfite + trdox  (cytosol)
   Genes: mif:Metin_0436

3. alkanesulfonate, reduced-FMN:oxygen oxidoreductase, EC 1.14.14.5
   Alkanesulfonate + O2 + FMNH2 <=> H2O + FMN + Sulfite + RCHO  (cytosol)
   Genes: pam:PANA_1376

4. thiosulfate:cyanide sulfurtranserase, EC 2.8.1.1
   HCN + H2S2O3 <=> Thiocyanate + H+ + Sulfite  (cytosol)
   Genes: cdf:CD630_15350

5. dimethyl sulfide:menaquinone oxidoreductase, EC 1.8.5.3
   Methyl sulfide + H2O + mql7 <=> DMSO + Menaquinol  (cytosol)
   Genes: vfi:VF_A0081

Genes: oho:Oweho_1258, pdf:CD630DERM_13110, mif:Metin_0436, vfi:VF_A0081, pam:PANA_1376, cdf:CD630_15350